One subsystem of Path2Models BMID000000140394, a genome-scale metabolic model of Heliobacterium modesticaldum (strain ATCC 51547 / Ice1): 26 reactions and 44 genes.
The model assigns no subsystems; reactions are grouped by the KEGG pathway of their KEGG reaction, so a group may be only a fragment of its pathway. Arrows are two-way because the pipeline did not curate directions.

1. ATP:L-aspartate 4-phosphotransferase, EC 2.7.2.4
   ATP + L-aspartate(1-) ⇌ 4-phosphonato-L-aspartic acid(2-) + ADP  (intracellular)
   Genes: HM1_1939 or HM1_2331 or MetaCyc_GI46_1931_MONOMER or MetaCyc_GI46_2323_MONOMER

2. L-Aspartate-4-semialdehyde:NADP+ oxidoreductase (phosphorylating), EC 1.2.1.11
   H(+) + 4-phosphonato-L-aspartic acid(2-) + NADPH ⇌ L-aspartate 4-semialdehyde + NADP(+) + phosphate  (intracellular)
   Genes: HM1_2330 or MetaCyc_GI46_2322_MONOMER

3. L-Homoserine:NAD+ oxidoreductase, EC 1.1.1.3
   H(+) + NADH(2-) + L-aspartate 4-semialdehyde ⇌ L-homoserine zwitterion + NAD(+)  (intracellular)
   Genes: HM1_1936

4. ATP:L-homoserine O-phosphotransferase, EC 2.7.1.39
   H(+) + O-phosphonato-L-homoserine(2-) + ADP ⇌ ATP + L-homoserine zwitterion  (intracellular)
   Genes: HM1_1938 or MetaCyc_GI46_1930_MONOMER

5. L-homoserine:NADP+ oxidoreductase, EC 1.1.1.3
   H(+) + L-aspartate 4-semialdehyde + NADPH ⇌ L-homoserine zwitterion + NADP(+)  (intracellular)
   Genes: HM1_1936 or MetaCyc_GI46_1928_MONOMER

6. D-Glycerate:NADP+ 2-oxidoreductase, EC 1.1.1.79, 1.1.1.81, 1.1.1.92
   H(+) + 3-hydroxypyruvate + NADPH ⇌ D-glycerate + NADP(+)  (intracellular)
   Genes: HM1_0770

7. ATP:(R)-glycerate 3-phosphotransferase, EC 2.7.1.31
   H(+) + 3-phospho-D-glycerate + ADP ⇌ D-glycerate + ATP  (intracellular)
   Genes: HM1_0193 or MetaCyc_GI46_590_MONOMER

8. D-Glycerate:NAD+ 2-oxidoreductase, EC 1.1.1.26, 1.1.1.29, 1.1.1.79, 1.1.1.81
   H(+) + NADH(2-) + 3-hydroxypyruvate ⇌ D-glycerate + NAD(+)  (intracellular)
   Genes: HM1_0770

9. ATP:(R)-glycerate 2-phosphotransferase, EC 2.7.1.165, 2.7.1.31
   H(+) + 2-phospho-D-glycerate + ADP ⇌ D-glycerate + ATP  (intracellular)
   Genes: MetaCyc_GI46_590_MONOMER

10. 3-Phospho-D-glycerate:NAD+ 2-oxidoreductase, EC 1.1.1.95
   H(+) + NADH(2-) + 3-phospho-hydroxypyruvate ⇌ 3-phospho-D-glycerate + NAD(+)  (intracellular)
   Genes: HM1_0851 or MetaCyc_GI46_1118_MONOMER

11. 2-Phospho-D-glycerate 2,3-phosphomutase, EC 5.4.2.1, 5.4.2.4
   3-phospho-D-glycerate ⇌ 2-phospho-D-glycerate  (intracellular)
   Genes: HM1_1315 or MetaCyc_GI46_656_MONOMER or MetaCyc_GI46_2064_MONOMER or MetaCyc_GI46_2421_MONOMER

12. L-threonine:NAD+ oxidoreductase, EC 1.1.1.103
   2 H(+) + NADH(2-) + L-2-amino-3-oxobutanoate ⇌ L-threonine zwitterion + NAD(+)  (intracellular)

13. L-threonine ammonia-lyase (2-oxobutanoate-forming), EC 4.3.1.19
   NH4(+) + 2-oxobutanoate ⇌ L-threonine zwitterion  (intracellular)
   Genes: HM1_0731 or MetaCyc_GI46_1238_MONOMER

14. O-phospho-L-homoserine phosphate-lyase (adding water;L-threonine-forming), EC 4.2.3.1, 4.2.99.2
   O-phosphonato-L-homoserine(2-) + H2O ⇌ L-threonine zwitterion + phosphate  (intracellular)
   Genes: HM1_1937 or HM1_2697 or MetaCyc_GI46_1929_MONOMER or MetaCyc_GI46_2712_MONOMER

15. 3-Phosphoserine:2-oxoglutarate aminotransferase, EC 2.6.1.52
   2-oxoglutarate + O-phospho-L-serine ⇌ 3-phospho-hydroxypyruvate + L-glutamate  (intracellular)
   Genes: HM1_2036 or MetaCyc_GI46_2028_MONOMER

16. O-phospho-L-serine phosphohydrolase, EC 3.1.3.2, 3.1.3.26, 3.1.3.3, 3.1.3.8
   H2O + O-phospho-L-serine ⇌ L-serine + phosphate  (intracellular)
   Genes: HM1_2542 or MetaCyc_GI46_2557_MONOMER

17. 5,10-Methylenetetrahydrofolate:glycine hydroxymethyltransferase, EC 2.1.2.1
   (6R)-5,10-methylenetetrahydrofolate + H2O + glycine ⇌ L-serine + (6S)-5,6,7,8-tetrahydrofolate  (intracellular)
   Genes: HM1_1090 or MetaCyc_GI46_879_MONOMER

18. L-serine ammonia-lyase, EC 4.2.1.13, 4.3.1.15, 4.3.1.17, 4.3.1.19
   NH4(+) + pyruvate ⇌ L-serine  (intracellular)
   Genes: HM1_0731 or MetaCyc_GI46_1238_MONOMER

19. CDP-diacylglycerol:L-serine 3-phosphatidyltransferase, EC 2.7.8.8
   H(+) + CMP + 3-sn-phosphatidyl-L-serine ⇌ a CDP-diacylglycerol + L-serine  (intracellular)
   Genes: HM1_2544 or MetaCyc_GI46_2559_MONOMER

20. L-serine hydro-lyase [adding 1-C-(indol-3-yl)glycerol 3-phosphate; L-tryptophan and glyceraldehyde-3-phosphate-forming], EC 4.2.1.20
   H2O + D-glyceraldehyde 3-phosphate + L-tryptophan zwitterion ⇌ L-serine + (1S,2R)-1-C-(indol-3-yl)glycerol 3-phosphate(2-)  (intracellular)
   Genes: HM1_1921 or HM1_1922 or HM1_3061 or MetaCyc_GI46_1913_MONOMER or MetaCyc_GI46_3074_MONOMER

21. L-Serine:glyoxylate aminotransferase, EC 2.6.1.45
   L-serine + glyoxylate ⇌ glycine + 3-hydroxypyruvate  (intracellular)
   Genes: HM1_1090 or MetaCyc_GI46_1117_MONOMER

22. L-serine hydro-lyase (adding homocysteine; L-cystathionine-forming), EC 4.2.1.22
   H2O + L-cystathionine dizwitterion ⇌ homocysteine zwitterion + L-serine  (intracellular)
   Genes: MetaCyc_GI46_1673_MONOMER or MetaCyc_GI46_1726_MONOMER or MetaCyc_GI46_2711_MONOMER

23. Trimethylaminoacetate:L-homosysteine S-methyltransferase, EC 2.1.1.5
   homocysteine zwitterion + betaine ⇌ N,N-dimethylglycine zwitterion + L-methionine zwitterion  (intracellular)
   Genes: HM1_1721 or HM1_2499

24. S-aminomethyldihydrolipoylprotein:(6S)-tetrahydrofolate aminomethyltransferase (ammonia-forming), EC 2.1.2.10
   NH4(+) + dihydrolipoylprotein + (6R)-5,10-methylenetetrahydrofolate ⇌ (6S)-5,6,7,8-tetrahydrofolate + S(8)-aminomethyldihydrolipoylprotein  (intracellular)
   Genes: HM1_1090

25. L-cystathionine cysteine-lyase (deaminating; 2-oxobutanoate-forming), EC 4.4.1.1
   H2O + L-cystathionine dizwitterion ⇌ NH4(+) + 2-oxobutanoate + L-cysteine zwitterion  (intracellular)
   Genes: MetaCyc_GI46_1726_MONOMER

26. aminoacetone:oxygen oxidoreductase(deaminating), EC 1.4.3.21, 1.4.3.4
   NH4(+) + hydrogen peroxide + methylglyoxal ⇌ ammonioacetone + H2O + dioxygen  (intracellular)

Genes: HM1_1315, MetaCyc_GI46_656_MONOMER, MetaCyc_GI46_2064_MONOMER, MetaCyc_GI46_2421_MONOMER, HM1_0193, MetaCyc_GI46_590_MONOMER, HM1_0851, MetaCyc_GI46_1118_MONOMER, HM1_1939, HM1_2331, MetaCyc_GI46_1931_MONOMER, MetaCyc_GI46_2323_MONOMER, HM1_2036, MetaCyc_GI46_2028_MONOMER, HM1_2542, MetaCyc_GI46_2557_MONOMER, HM1_1090, MetaCyc_GI46_879_MONOMER, HM1_0731, MetaCyc_GI46_1238_MONOMER, HM1_1937, HM1_2697, MetaCyc_GI46_1929_MONOMER, MetaCyc_GI46_2712_MONOMER, HM1_2330, MetaCyc_GI46_2322_MONOMER, HM1_1938, MetaCyc_GI46_1930_MONOMER, HM1_1936, MetaCyc_GI46_1928_MONOMER, HM1_2544, MetaCyc_GI46_2559_MONOMER, HM1_1921, HM1_1922, HM1_3061, MetaCyc_GI46_1913_MONOMER, MetaCyc_GI46_3074_MONOMER, HM1_0770, HM1_1721, HM1_2499, MetaCyc_GI46_1117_MONOMER, MetaCyc_GI46_1726_MONOMER, MetaCyc_GI46_1673_MONOMER, MetaCyc_GI46_2711_MONOMER

Subsystem: Glycine, serine and threonine metabolism